One subsystem of Roseibacterium-elongatum (paromita98/RECONSTRUCTION-OF-GENOME-SCALE-METABOLIC-MODEL), a genome-scale metabolic model of Roseicyclus elongatus: 4 reactions and 8 genes.

1. Succinate-semialdehyde:NAD+ oxidoreductase, EC 1.2.1.24
   H2O + NAD + 4-Oxobutanoate -> 2 H+ + NADH + Succinate  (cytosol)
   Genes: NZ_CP004372_1_1262271_1260901 or NZ_CP004372_1_2198498_2197077 or NZ_CP004372_1_3537397_3536012 or NZ_CP004372_1_561563_560139 or NZ_CP004372_1_776110_774680

2. Succinate-semialdehyde:NADP+ oxidoreductase, EC 1.2.1.79
   H2O + NADP + 4-Oxobutanoate -> 2 H+ + NADPH + Succinate  (cytosol)
   Genes: NZ_CP004372_1_1262262_1260847 or NZ_CP004372_1_1632638_1631514 or NZ_CP004372_1_2198498_2197077 or NZ_CP004372_1_3537397_3536009 or NZ_CP004372_1_561563_560139 or NZ_CP004372_1_776110_774680

3. 4-hydroxybutanoate:NADP+ oxidoreductase, EC 1.2.1.16
   H+ + NADPH + 4-Oxobutanoate -> NADP + 4-Hydroxybutanoate  (cytosol)
   Genes: NZ_CP004372_1_1262271_1260901 or NZ_CP004372_1_2198498_2197077

4. 4-Hydroxybutanoate:NAD+ oxidoreductase, EC 1.2.1.16
   H+ + NADH + 4-Oxobutanoate <-> NAD + 4-Hydroxybutanoate  (cytosol)
   Genes: NZ_CP004372_1_1262271_1260901 or NZ_CP004372_1_2198498_2197077

Subsystem: 4-aminobutanoate degradation III